Propanoate metabolism in an organism or community that the file does not name
Subsystem of model_Cparapsilosis_Clean (Jeong-Ih-Shin/polymicrobial-otitis-gem), a genome-scale metabolic model of an organism or community that the file does not name. It holds 15 reactions and 24 genes.

reaction | equation | compartment | EC | gene rule | PMID
R00405__mito: ATP + Succinate + CoA <=> ADP + Orthophosphate + Succinyl-CoA | C00002_ATP + C00010_CoA + C00042_Succinate <=> C00008_ADP + C00091_Succinyl-CoA + C00009_Orthophosphate | mitochondria | 6.2.1.5 | CPAR2_109420 or CPAR2_204740 | -
R02260__cyto: (S)-Lactaldehyde + NADP+ <=> Methylglyoxal + NADPH + H+ | C00424_(S)-Lactaldehyde + C00006_NADP+ <=> C00005_NADPH + C00080_H+ + C00546_Methylglyoxal | cytoplasmic | 1.1.1.283, 1.2.1.49 | CPAR2_104540 or CPAR2_104460 or CPAR2_304270 | -
R00705__cyto: 3-Oxopropanoate + CoA + NAD+ <=> Acetyl-CoA + CO2 + NADH + H+ | C00222_3-Oxopropanoate + C00010_CoA + C00003_NAD+ <=> C00024_Acetyl-CoA + C00004_NADH + C00080_H+ + C00011 | cytoplasmic | 1.2.1.18 | CPAR2_500880 | -
R00935__cyto: (S)-Methylmalonate semialdehyde + CoA + NAD+ <=> Propanoyl-CoA + CO2 + NADH + H+ | C06002_(S)-Methylmalonate semialdehyde + C00010_CoA + C00003_NAD+ <=> C00004_NADH + C00080_H+ + C00100_Propanoyl-CoA + C00011 | cytoplasmic | 1.5.1.3 | CPAR2_704170 | -
R01608__cyto: 3-Hydroxypropanoate + NAD+ <=> 3-Oxopropanoate + NADH + H+ | C01013_3-Hydroxypropanoate + C00003_NAD+ <=> C00222_3-Oxopropanoate + C00004_NADH + C00080_H+ | cytoplasmic | 1.1.1.59 | CPAR2_601180 | -
R00742__cyto: ATP + Acetyl-CoA + HCO3- => ADP + Orthophosphate + Malonyl-CoA | C00024_Acetyl-CoA + C00002_ATP + C00080_H+ + C00288_HCO3- => C00008_ADP + C00009_Orthophosphate + C00083_Malonyl-CoA | cytoplasmic | 6.4.1.2 | CPAR2_804060 or CPAR2_105520 | -
R00706__cyto: 3-Oxopropanoate + CoA + NADP+ => Acetyl-CoA + CO2 + NADPH + H+ | C00222_3-Oxopropanoate + C00010_CoA + C00006_NADP+ => C00024_Acetyl-CoA + C00005_NADPH + C00080_H+ + C00011 | cytoplasmic | 1.2.1.18 | CPAR2_500880 | -
R00238__cyto: 2 Acetyl-CoA <=> CoA + Acetoacetyl-CoA | 2 C00024_Acetyl-CoA <=> C00010_CoA + C00332_Acetoacetyl-CoA | cytoplasmic | 2.3.1.9, 2.3.1.16 | CPAR2_800020 or CPAR2_212810 or CPAR2_503690 or CPAR2_212970 | -
R03158__cyto: 3-Hydroxypropanoate + CoA <=> 3-Hydroxypropionyl-CoA + H2O | C01013_3-Hydroxypropanoate + C00010_CoA <=> C05668_3-Hydroxypropionyl-CoA + C00001 | cytoplasmic | 3.1.2.4 | CPAR2_108690 | -
R03045__cyto: 3-Hydroxypropionyl-CoA <=> Propenoyl-CoA + H2O | C05668_3-Hydroxypropionyl-CoA <=> C00894_Propenoyl-CoA + C00001 | cytoplasmic | 4.2.1.116, 4.2.1.17 | - | -
R12356__cyto: Propanoyl-CoA + Oxygen <=> Propenoyl-CoA + Hydrogen peroxide | C00007_Oxygen + C00100_Propanoyl-CoA <=> C00027_Hydrogen peroxide + C00894_Propenoyl-CoA | cytoplasmic | 1.3.3.6 | CPAR2_807720 or CPAR2_807710 or CPAR2_807600 or CPAR2_807700 | -
R00926__cyto: Propionyladenylate + CoA => AMP + Propanoyl-CoA | C05983_Propionyladenylate + C00010_CoA => C00020_AMP + C00100_Propanoyl-CoA | cytoplasmic | 6.2.1.1, 6.2.1.17 | CPAR2_405810 or CPAR2_106960 | -
R00908__cyto: beta-Alanine + 2-Oxoglutarate <=> 3-Oxopropanoate + L-Glutamate | C00026_2-Oxoglutarate + C00099_beta-Alanine <=> C00222_3-Oxopropanoate + C00025_L-Glutamate | cytoplasmic | 2.6.1.19, 2.6.1.55 | CPAR2_211400 or CPAR2_211040 | -
R01354__cyto: Diphosphate + Propionyladenylate => ATP + Propanoate | C05983_Propionyladenylate + C00013_Diphosphate => C00002_ATP + C00163_Propanoate | cytoplasmic | 6.2.1.1, 6.2.1.17 | CPAR2_405810 or CPAR2_106960 | -
R00409__cyto: (2S,3R)-3-Hydroxybutane-1,2,3-tricarboxylate <=> Pyruvate + Succinate | C04593_(2S,3R)-3-Hydroxybutane-1,2,3-tricarboxylate <=> C00022_Pyruvate + C00042_Succinate | cytoplasmic | 4.1.3.30 | CPAR2_105270 | -

Genes: CPAR2_500880, CPAR2_108690, CPAR2_109420, CPAR2_204740, CPAR2_104540, CPAR2_104460, CPAR2_304270, CPAR2_704170, CPAR2_405810, CPAR2_106960, CPAR2_601180, CPAR2_804060, CPAR2_105520, CPAR2_105270, CPAR2_807720, CPAR2_807710, CPAR2_807600, CPAR2_807700, CPAR2_800020, CPAR2_212810, CPAR2_503690, CPAR2_212970, CPAR2_211400, CPAR2_211040